Citric acid cycle in Acinetobacter baumannii WM99c
Subsystem of AGORA2 Acinetobacter baumannii WM99c, a genome-scale metabolic model of Acinetobacter baumannii WM99c, version 2.01. It holds 19 reactions and 22 genes.

reaction | equation | compartment | EC | gene rule | PMID
SUCD4: succinate dehyrdogenase | Flavin adenine dinucleotide reduced + Ubiquinone-8 <=> Flavin adenine dinucleotide oxidized + Ubiquinol-8 | cytosol | 1.3.99.1 | (ABWM_RS0105920 and ABWM_RS0105915) or ABWM_RS0105930 or ABWM_RS0105925 | -
3CARLPDH: 3-Carboxy-1-hydroxypropyl-ThPP:lipoamide | 3-Carboxy-1-hydroxypropyl-ThPP + lipoamide <=> S-Succinyldihydrolipoamide + Thiamine diphosphate | cytosol | 1.2.4.2 | 945555.3.1131_13.peg or 945555.3.1132_12.peg or 945555.3.1133_11.peg | -
r0163c: 2-oxoglutarate dehydrogenase | 2-Oxoglutarate + proton + Thiamine diphosphate => 3-Carboxy-1-hydroxypropyl-ThPP + Carbon dioxide | cytosol | 1.2.4.2 | 945555.3.1131_13.peg or 945555.3.1132_12.peg or 945555.3.1133_11.peg | -
ACONTa: aconitase (half-reaction A, Citrate hydro-lyase) | Citrate <=> cis-Aconitate + Water | cytosol | 4.2.1.3 | ABWM_RS0114225 or (ABWM_RS0106925 and ABWM_RS0114225) | -
ACONTb: aconitase (half-reaction B, Isocitrate hydro-lyase) | cis-Aconitate + Water <=> Isocitrate | cytosol | 4.2.1.3 | ABWM_RS0114225 or (ABWM_RS0106925 and ABWM_RS0114225) | -
ICDHy: Isocitrate Dehydrogenase (NADP) | Isocitrate + Nicotinamide adenine dinucleotide phosphate => 2-Oxoglutarate + Carbon dioxide + Nicotinamide adenine dinucleotide phosphate - reduced | cytosol | 1.1.1.42 | 945555.3.579_7.peg or 945555.3.581_10.peg or 945555.3.581_10.peg | -
ICL: Isocitrate lyase | Isocitrate => glyoxylate + Succinate | cytosol | 4.1.3.1 | 945555.3.2395_41.peg | -
SUCD1i: succinate dehydrogenase | Flavin adenine dinucleotide oxidized + Succinate => Flavin adenine dinucleotide reduced + Fumarate | cytosol | - | - | -
FRD7: fumarate reductase | Fumarate + Ubiquinol-8 => Ubiquinone-8 + Succinate | cytosol | 1.3.99.1 | - | -
SUCDi: succinate dehydrogenase (irreversible) | Ubiquinone-8 + Succinate => Fumarate + Ubiquinol-8 | cytosol | 1.3.5.2 | 945555.3.1137_33.peg or 945555.3.1138_29.peg | -
FUM: Fumarase | Fumarate + Water <=> L-malate | cytosol | 4.2.1.2 | 945555.3.1510_36.peg or 945555.3.3552_34.peg | -
MALFADOi: (S)-Malate:FAD oxidoreductase, irreversible | Flavin adenine dinucleotide oxidized + L-malate => Flavin adenine dinucleotide reduced + Oxaloacetate | cytosol | - | ABWM_RS0100075 | -
CS: citrate synthase | Acetyl-CoA + Water + Oxaloacetate => Citrate + Coenzyme A + proton | cytosol | 2.3.3.1, 2.3.3.16, 2.3.3.3 | - | -
OAASr: Oxaloacetate synthase, reversible | Citrate + Coenzyme A + proton <=> Acetyl-CoA + Water + Oxaloacetate | cytosol | 2.3.3.1, 2.3.3.3, 4.1.3.7 | 945555.3.1139.peg | -
MDH: Malate Dehydrogenase | L-malate + Nicotinamide adenine dinucleotide <=> proton + Nicotinamide adenine dinucleotide - reduced + Oxaloacetate | cytosol | 1.1.1.299, 1.1.1.37 | 945555.3.1901_38.peg | -
ME1: malic enzyme (NAD) | L-malate + Nicotinamide adenine dinucleotide => Carbon dioxide + Nicotinamide adenine dinucleotide - reduced + Pyruvate | cytosol | 1.1.1.38 | ABWM_RS0101705 | -
SUCDimq: succinate dehydrogenase (irreversible) (menaquinone8) | Menaquinone 8 + Succinate => Fumarate + Menaquinol 8 | cytosol | - | 945555.3.1137_33.peg or 945555.3.1138_29.peg | -
SUCOAS: succinyl-CoA synthetase (ADP-forming) | ATP + Coenzyme A + Succinate <=> ADP + hydrogenphosphate + Succinyl-CoA | cytosol | 6.2.1.5 | 945555.3.1129_20.peg or 945555.3.1130_21.peg | -
r0556ci: succinyl-CoA:enzyme N6-(dihydrolipoyl)lysine S-succinyltransferase, irreversible | dihydrolipoamide + Succinyl-CoA => S-Succinyldihydrolipoamide + Coenzyme A | cytosol | - | 945555.3.1131_13.peg or 945555.3.1132_12.peg or 945555.3.1133_11.peg | -

Genes: 945555.3.1131_13.peg, 945555.3.1132_12.peg, 945555.3.1133_11.peg, ABWM_RS0114225, ABWM_RS0106925, 945555.3.1510_36.peg, 945555.3.3552_34.peg, 945555.3.579_7.peg, 945555.3.581_10.peg, 945555.3.2395_41.peg, ABWM_RS0100075, 945555.3.1901_38.peg, ABWM_RS0101705, 945555.3.1139.peg, ABWM_RS0105920, ABWM_RS0105915, ABWM_RS0105930, ABWM_RS0105925, 945555.3.1137_33.peg, 945555.3.1138_29.peg, 945555.3.1129_20.peg, 945555.3.1130_21.peg